De Novo Triacylglycerol Biosynthesis TG(15:0/18:3(9Z,12Z,15Z)/22:5(4Z,7Z,10Z,13Z,16Z)) (SMP0017477, PW018352)

Organism: Homo sapiens
Category: Metabolite Pathway / Metabolic

Reactions and transport:
1. NADH + Dihydroxyacetone phosphate + Hydrogen Ion => NAD + Glycerol 3-phosphate; catalysed by Glycerol-3-phosphate dehydrogenase [NAD(+)], cytoplasmic (GPD1)
2. Pentadecanoyl-CoA + Glycerol 3-phosphate => Coenzyme A + LPA(15:0/0:0); catalysed by Glycerol-3-phosphate acyltransferase 1, mitochondrial (GPAM)
3. alpha-Linolenoyl-CoA + LPA(15:0/0:0) => Coenzyme A + PA(15:0/18:3(9Z,12Z,15Z)); catalysed by 1-acyl-sn-glycerol-3-phosphate acyltransferase alpha (AGPAT1)
4. Water + PA(15:0/18:3(9Z,12Z,15Z)) => DG(15:0/18:3(9Z,12Z,15Z)/0:0) + Phosphate; catalysed by Phosphatidate phosphatase LPIN1 (LPIN1)
5. Osbondoyl-CoA + DG(15:0/18:3(9Z,12Z,15Z)/0:0) => Coenzyme A + TG(15:0/18:3(9Z,12Z,15Z)/22:5(4Z,7Z,10Z,13Z,16Z)); catalysed by Diacylglycerol O-acyltransferase 1 (DGAT1)

Linked pathways:
Glycolysis via Dihydroxyacetone phosphate

Proteins:
Glycerol-3-phosphate acyltransferase 1, mitochondrial (GPAM, Q9HCL2); Glycerol-3-phosphate dehydrogenase [NAD(+)], cytoplasmic (GPD1, P21695); 1-acyl-sn-glycerol-3-phosphate acyltransferase alpha (AGPAT1, Q99943); Diacylglycerol O-acyltransferase 1 (DGAT1, O75907); Phosphatidate phosphatase LPIN1 (LPIN1, Q14693)

Metabolites:
Coenzyme A; DG(15:0/18:3(9Z,12Z,15Z)/0:0); Dihydroxyacetone phosphate; Glycerol 3-phosphate; Hydrogen Ion; LPA(15:0/0:0); NAD; NADH; Osbondoyl-CoA; PA(15:0/18:3(9Z,12Z,15Z)); Pentadecanoyl-CoA; Phosphate; TG(15:0/18:3(9Z,12Z,15Z)/22:5(4Z,7Z,10Z,13Z,16Z)); Water; alpha-Linolenoyl-CoA

Description:
A triglyceride (TG, triacylglycerol, TAG, or triacylglyceride) is an ester derived from glycerol and three fatty acids. Triglycerides are the main constituents of body fat in humans and other animals, as well as vegetable fat. They are also present in the blood to enable the bidirectional transference of adipose fat and blood glucose from the liver, and are a major component of human skin oils. (Wikipedia) De novo biosynthesis of triglycerides is also known as the phosphatidic acid pathway, and it is mainly associated with the liver and adipose tissue. All membrane-localized enzymes are coloured dark green in the image. First, dihydroxyacetone phosphate (or glycerone phosphate) from glycolysis is used by the cytosolic enzyme glycerol-3-phosphate dehydrogenase [NAD(+)] to synthesize sn-glycerol 3-phosphate. Second, the mitochondrial outer membrane enzyme glycerol-3-phosphate acyltransferase esterifies an acyl-group to the sn-1 position of sn-glycerol 3-phosphate to form 1-acyl-sn-glycerol 3-phosphate (lysophosphatidic acid or LPA). The next three steps are localized to the endoplasmic reticulum membrane. The enzyme 1-acyl-sn-glycerol-3-phosphate acyltransferase converts LPA into phosphatidic acid (1,2-diacyl-sn-glycerol 3-phosphate) by esterifying an acyl-group to the sn-2 position of the glycerol backbone. Next, magnesium-dependent phosphatidate phosphatase catalyzes the conversion of phosphatidic acid into diacylglycerol. Last, the enzyme diacylglycerol O-acyltransferase synthesizes triacylglycerol from diacylglycerol and a fatty acyl-CoA.

References:
PMID 18238778, PMID 21873652, PMID 16214399, PMID 8944226, PMID 24549054, PMID 7772607, PMID 14702039, PMID 17974005